A KEGG organism pathway
Organism: Streptococcus thermophilus CNRZ1066 (Prokaryotes > Bacteria > Bacilli > Streptococcus)
Derived from the reference map by orthology, which does not show that the pathway is active here.

Reaction sequence 1:
Step 1: Acetyl-CoA <=> Acetyl phosphate. Acetyl-CoA + Orthophosphate <=> CoA + Acetyl phosphate (R00230, EC 2.3.1.8). Catalysed by phosphate acetyltransferase: pta (str1455).
Step 2: Acetyl phosphate <=> Acetate. ATP + Acetate <=> ADP + Acetyl phosphate (R00315, EC 2.7.2.1). Catalysed by acetate kinase: ackA (str1857).

Further reactions:
* Acetyl-CoA => Malonyl-CoA. ATP + Acetyl-CoA + HCO3- <=> ADP + Orthophosphate + Malonyl-CoA (R00742, EC 6.4.1.2). Catalysed by acetyl-CoA carboxylase, biotin carboxylase subunit: accC (str0391); acetyl-CoA carboxylase carboxyl transferase subunit alpha: accA (str0393); acetyl-CoA carboxylase carboxyl transferase subunit beta: accD (str0392); acetyl-CoA carboxylase biotin carboxyl carrier protein: accB (str0389).
* Phosphoenolpyruvate => Oxaloacetate. Orthophosphate + Oxaloacetate <=> H2O + Phosphoenolpyruvate + CO2 (R00345, EC 4.1.1.31). Catalysed by phosphoenolpyruvate carboxylase: ppc (str0718).
* 2-Oxoglutarate => Isocitrate. Isocitrate + NADP+ <=> 2-Oxoglutarate + CO2 + NADPH + H+ (R00267, EC 1.1.1.42). Catalysed by isocitrate dehydrogenase: icd (str1266).
* Isocitrate => cis-Aconitate. Isocitrate <=> cis-Aconitate + H2O (R01900, EC 4.2.1.3). Catalysed by aconitate hydratase A / 2-methylisocitrate dehydratase: citB (str1268).
* cis-Aconitate => Citrate. Citrate <=> cis-Aconitate + H2O (R01325, EC 4.2.1.3). Catalysed by aconitate hydratase A / 2-methylisocitrate dehydratase: citB.
* Formate + Tetrahydrofolate => 10-Formyltetrahydrofolate. Tetrahydrofolate + Formate + ATP <=> ADP + Orthophosphate + 10-Formyltetrahydrofolate (R00943, EC 6.3.4.3). Catalysed by formate--tetrahydrofolate ligase: fhs (str0791).
* 10-Formyltetrahydrofolate => 5,10-Methenyltetrahydrofolate. 5,10-Methenyltetrahydrofolate + H2O <=> 10-Formyltetrahydrofolate + H+ (R01655, EC 3.5.4.9). Catalysed by methylenetetrahydrofolate dehydrogenase (NADP+) / methenyltetrahydrofolate cyclohydrolase: folD (str0611).
* 5,10-Methenyltetrahydrofolate => 5,10-Methylenetetrahydrofolate. 5,10-Methylenetetrahydrofolate + NADP+ <=> 5,10-Methenyltetrahydrofolate + NADPH (R01220, EC 1.5.1.5). Catalysed by methylenetetrahydrofolate dehydrogenase (NADP+) / methenyltetrahydrofolate cyclohydrolase: folD.
* 5,10-Methylenetetrahydrofolate => 5-Methyltetrahydrofolate. 5-Methyltetrahydrofolate + NAD+ <=> 5,10-Methylenetetrahydrofolate + NADH + H+ (R07168, EC 1.5.1.54). Catalysed by methylenetetrahydrofolate reductase (NADH): metF (str0786).

This pathway is Carbon fixation pathways in prokaryotes - Streptococcus thermophilus CNRZ1066.
KEGG pathway stc00720
Class: Metabolism > Energy metabolism

Carbon fixation is an important pathway for autotrophs living in various environments. Plants and cyanobacteria fix CO2 as organic compounds using solar energy mainly by the reductive pentose phosphate cycle (also called Calvin cycle, Calvin-Benson cycle, or Calvin-Benson-Bassham cycle). There are, at least, five additional carbon fixation pathways known to exist in autotrophic bacteria and archaea, which differ in reducing compounds, energy source, and oxygen sensitivity of enzymes. (i) The reductive citric acid cycle (Arnon-Buchanan cycle) is found in microaerophiles and anaerobes, such as green sulfur bacteria. In one complete turn of this cycle, four molecules of CO2 are fixed by the enzymes that are sensitive to oxygen, resulting in the production of one molecule of oxaloacetate, which is itself an intermediate of the cycle. (ii) The reductive acetyl-CoA pathway (Wood-Ljungdahl pathway) is found in strictly anaerobic bacteria and archaea (Proteobacteria, Planctomycetes, Spirochaetes, and Euryarchaeota), some of which are methane-forming. A bifunctional enzyme, carbon monoxide dehydrogenase/acetyl-CoA synthase, catalyzes the reactions from CO2 to CO and from CO2 to a methyl group, and then to generate acetyl-CoA. (iii) The 3-hydroxypropionate bicycle is found in some green non-sulphur bacteria of the family Chloroflexaceae. In one complete turn of this bicycle, three molecules of bicarbonate are converted into one molecule of pyruvate. In addition, this bicycle provides the secondary benefit of useful intermediates for biosynthesis: acetyl-CoA, glyoxylate, and succinyl-CoA. (iv) The hydroxypropionate-hydroxybutyrate cycle is found in aerobic Crenarchaeota, Acidianus, Metallosphaera, and Sulfolobales. Some of the intermediates and the carboxylation reactions are the same as in the 3-hydroxypropionate bicycle. One complete turn of this cycle generates two molecules of acetyl-CoA, one of which is reutilized in the the cycle and the other is removed for cell material biosynthesis. (v) The dicarboxylate-hydroxybutyrate cycle was named after its intermediates: succinate (a kind of dicarboxylate) and hydroxybutyrate. This cycle has been found only in Ignicoccus hospitals, a strictly anaerobic hyperthermophilic archaea. Recent genome study suggests that this cycle may exist in Desulfurococcales (to which Ignicoccus belongs) and Thermoproteales (a taxon close to the origin of archaea). The first half of the cycle, from acetyl-CoA to succinate-CoA, corresponds to the reductive citric acid cycle and the latter half of the cycle, from succinate-CoA to two molecules of acetyl-CoA, corresponds to the hydroxypropionate-hydroxybutyrate cycle.

Modules complete in this genome:
* Phosphate acetyltransferase-acetate kinase pathway, acetyl-CoA => acetate (M00579)
